filtered-Reactions.tbl (DriesClose/Validation-PaRMMoSaHN): (5Z)-dodecenoate biosynthesis II
Organism: an organism or community that the file does not name
23 reactions and 3 genes.

1. Octanoyl-[acyl-carrier protein]:malonyl-[acyl-carrier-protein] C-acyltransferase (decarboxylating), EC 2.3.1.179, 2.3.1.41
   H+ + Octanoyl-ACP + Malonyl-acyl-carrierprotein- → CO2 + 3-oxodecanoyl-acp + ACP  (cytosol)
   Genes: BPNJPA_01105 or BPNJPA_01130
   KEGG R04960; MetaNetX MNXR109251

2. Tetradecanoyl-[acyl-carrier protein]:malonyl-[acyl-carrier-protein] C-acyltransferase (decarboxylating), EC 2.3.1.179, 2.3.1.41
   H+ + Malonyl-acyl-carrierprotein- + Myristoyl-ACP → CO2 + ACP + 3-oxohexadecanoyl-acp  (cytosol)
   Genes: BPNJPA_01105 or BPNJPA_01130
   KEGG R04968; MetaNetX MNXR109257

3. dodecanoyl-[acyl-carrier-protein]:malonyl-[acyl-carrier-protein] C-acyltransferase (decarboxylating), EC 2.3.1.179, 2.3.1.41
   H+ + Malonyl-acyl-carrierprotein- + Dodecanoyl-ACP → CO2 + ACP + 3-oxotetradecanoyl-acp  (cytosol)
   Genes: BPNJPA_01105 or BPNJPA_01130
   KEGG R04726; MetaNetX MNXR109082

4. butyryl-[acyl-carrier protein]:malonyl-[acyl-carrier-protein] C-acyltransferase (decarboxylating), EC 2.3.1.179, 2.3.1.41
   H+ + Malonyl-acyl-carrierprotein- + Butyryl-ACP → CO2 + ACP + 3-Oxohexanoyl-[acp]  (cytosol)
   Genes: BPNJPA_01105 or BPNJPA_01130
   KEGG R04952; MetaNetX MNXR109245

5. Decanoyl-[acyl-carrier protein]:malonyl-[acyl-carrier-protein] C-acyltransferase (decarboxylating), EC 2.3.1.179, 2.3.1.41
   H+ + Malonyl-acyl-carrierprotein- + Decanoyl-ACP → CO2 + ACP + 3-oxododecanoyl-acp  (cytosol)
   Genes: BPNJPA_01105 or BPNJPA_01130
   KEGG R04963; MetaNetX MNXR109254

6. hexanoyl-[acyl-carrier protein]:malonyl-[acyl-carrier-protein] C-acyltransferase (decarboxylating), EC 2.3.1.179, 2.3.1.41
   H+ + Malonyl-acyl-carrierprotein- + Hexanoyl-ACP → CO2 + ACP + 3-oxooctanoyl-acp  (cytosol)
   Genes: BPNJPA_01105 or BPNJPA_01130
   KEGG R04957; MetaNetX MNXR109248

7. 3-oxoacyl-[acyl-carrier-protein] synthase (n-C12:1), EC 2.3.1.179, 2.3.1.41
   H+ + Malonyl-acyl-carrierprotein- + cis-dec-3-enoyl-[acyl-carrier protein] → CO2 + ACP + 3-oxo-cis-dodec-5-enoyl-[acyl-carrier protein]  (cytosol)
   Genes: BPNJPA_01105

8. 3-oxoacyl-[acyl-carrier-protein] synthase (n-C14:1), EC 2.3.1.179, 2.3.1.41
   H+ + Malonyl-acyl-carrierprotein- + cis-dodec-5-enoyl-[acyl-carrier protein] → CO2 + ACP + 3-oxo-cis-myristol-7-eoyl-[acyl-carrier protein]  (cytosol)
   Genes: BPNJPA_01105

9. 3-oxoacyl-[acyl-carrier-protein] synthase (n-C16:1), EC 2.3.1.179, 2.3.1.41
   H+ + Malonyl-acyl-carrierprotein- + Tetradecenoyl-ACP → CO2 + ACP + 3-oxo-cis-palm-9-eoyl-[acyl-carrier protein]  (cytosol)
   Genes: BPNJPA_01105

10. 3-oxoacyl-[acyl-carrier-protein] synthase (n-C18:0), EC 2.3.1.179, 2.3.1.41
   H+ + Malonyl-acyl-carrierprotein- + Palmitoyl-ACP → CO2 + ACP + 3-Oxooctadecanoyl-[acyl-carrier protein]  (cytosol)
   Genes: BPNJPA_01105

11. 3-oxoacyl-[acyl-carrier-protein] synthase (n-C18:1), EC 2.3.1.179, 2.3.1.41
   H+ + Malonyl-acyl-carrierprotein- + Hexadecenoyl-ACP → CO2 + ACP + 3-oxo-cis-vacc-11-enoyl-[acyl-carrier protein]  (cytosol)
   Genes: BPNJPA_01105

12. acyl-CoA oxidase (octadecanoyl-CoA), peroxisomal, EC 1.3.3.6
   H+ + O2 + strcoa → H2O2 + (2E)-Octadecenoyl-CoA  (cytosol)
   Genes: BPNJPA_01080

13. acyl-CoA oxidase (hexadecanoyl-CoA), peroxisomal, EC 1.3.3.6
   O2 + Palmitoyl-CoA → H2O2 + (2E)-Hexadecenoyl-CoA  (cytosol)
   Genes: BPNJPA_01080

14. acyl-CoA oxidase, EC 1.3.3.6
   O2 + Myristoyl-CoA → H2O2 + (2E)-Tetradecenoyl-CoA  (cytosol)
   Genes: BPNJPA_01080

15. acyl-CoA oxidase (dodecanoyl-CoA), peroxisomal, EC 1.3.3.6
   O2 + Lauroyl-CoA → H2O2 + (2E)-Dodecenoyl-CoA  (cytosol)
   Genes: BPNJPA_01080

16. acyl-CoA oxidase (decanoyl-CoA), peroxisomal, EC 1.3.3.6
   O2 + Decanoyl-CoA → H2O2 + (2E)-Decenoyl-CoA  (cytosol)
   Genes: BPNJPA_01080

17. b-ketoacyl synthetase (Iso-C14:0), EC 2.3.1.179, 2.3.1.41
   12 H+ + 8 NADPH + 4 Malonyl-acyl-carrierprotein- + Iso-C6:0 ACP → 4 CO2 + 4 H2O + 8 NADP + 4 ACP + Iso-C14:0 ACP  (cytosol)
   Genes: BPNJPA_01105

18. b-ketoacyl synthetase (Iso-C15:0), EC 2.3.1.179, 2.3.1.41
   12 H+ + 8 NADPH + 4 Malonyl-acyl-carrierprotein- + Iso-C7:0 ACP → 4 CO2 + 4 H2O + 8 NADP + 4 ACP + iso-C15:0 ACP  (cytosol)
   Genes: BPNJPA_01105

19. b-ketoacyl synthetase (C15:0), EC 2.3.1.179, 2.3.1.41
   15 H+ + 10 NADPH + 5 Malonyl-acyl-carrierprotein- + Fatty Acid (n-C5:0 ACP) → 5 CO2 + 5 H2O + 10 NADP + 5 ACP + pentadecanoyl-ACP (n-C15:0ACP)  (cytosol)
   Genes: BPNJPA_01105

20. b-ketoacyl synthetase (Iso-C16:0), EC 2.3.1.179, 2.3.1.41
   15 H+ + 10 NADPH + 5 Malonyl-acyl-carrierprotein- + Iso-C6:0 ACP → 5 CO2 + 5 H2O + 10 NADP + 5 ACP + Iso-C16:0 ACP  (cytosol)
   Genes: BPNJPA_01105

21. b-ketoacyl synthetase (C17:0), EC 2.3.1.179, 2.3.1.41
   18 H+ + 12 NADPH + 6 Malonyl-acyl-carrierprotein- + Fatty Acid (n-C5:0 ACP) → 6 CO2 + 6 H2O + 12 NADP + 6 ACP + heptadecanoyl-ACP (n-C17:0ACP)  (cytosol)
   Genes: BPNJPA_01105

22. MALONYL-ACPDECARBOX-RXN, EC 2.3.1.179, 2.3.1.41
   H+ + Malonyl-acyl-carrierprotein- → CO2 + Acetyl-ACP  (cytosol)
   Genes: BPNJPA_01105

23. Acyl-[acyl-carrier-protein]:malonyl-[acyl-carrier-protein] C-acyltransferase (decarboxylating), EC 2.3.1.179, 2.3.1.41
   H+ + Malonyl-acyl-carrierprotein- + Acetyl-ACP → CO2 + ACP + Acetoacetyl-ACP  (cytosol)
   Genes: BPNJPA_01105 or BPNJPA_01130
   KEGG R04355; MetaNetX MNXR100912